Reactions with no subsystem in Limosilactobacillus reuteri
Subsystem of Limosilactobacillus reuteri KUB-AC5 GSMM (r-kasidit/synbio-tutorial), a genome-scale metabolic model of Limosilactobacillus reuteri. It holds 1 reaction and 5 genes.

1. Mannitol uptake via ABC system
   ATP [cytosol] + H2O [cytosol] + D-Mannitol [extracellular space] → ADP [cytosol] + H+ [cytosol] + D-Mannitol [cytosol] + Phosphate [cytosol]
   Genes: AC5u0009GL001848 or AC5u0009GL000165 or AC5u0009GL000668 or AC5u0009GL001849 or AC5u0009GL002128

Genes: AC5u0009GL001848, AC5u0009GL000165, AC5u0009GL000668, AC5u0009GL001849, AC5u0009GL002128